Citrate cycle (TCA cycle) in Saccharomyces cerevisiae S288C
Subsystem of The Consensus Genome-Scale Metabolic Model of Yeast (hongzhonglu/digital_cell_course), a genome-scale metabolic model of Saccharomyces cerevisiae S288C. It holds 13 reactions and 22 genes.

1. citrate synthase, peroxisomal, EC 2.3.3.16
   acetyl-CoA + H2O + oxaloacetate -> citrate + CoA + H+  (peroxisome)
   Genes: CIT2 [YCR005C]
   Evidence: PMID 10587442

2. fumarase, cytoplasmic, EC 4.2.1.2
   fumarate + H2O <-> (S)-malate  (cytoplasm)
   Genes: FUM1 [YPL262W]
   Evidence: PMID 11585823, 20231875

3. malate dehydrogenase, cytoplasmic, EC 1.1.1.37
   (S)-malate + NAD <-> H+ + NADH + oxaloacetate  (cytoplasm)
   Genes: MDH2 [YOL126C]
   Evidence: PMID 11914276

4. isocitrate dehydrogenase (NAD+), EC 1.1.1.41
   isocitrate + NAD -> 2-oxoglutarate + CO2 + NADH  (mitochondrion)
   Genes: IDH1 [YNL037C] and IDH2 [YOR136W]
   Evidence: PMID 1644826

5. oxoglutarate dehydrogenase (lipoamide), EC 1.2.4.2, 1.8.1.4, 2.3.1.61
   2-oxoglutarate + H+ + lipoamide -> CO2 + S(8)-succinyldihydrolipoamide  (mitochondrion)
   Genes: (KGD2 [YDR148C] and LPD1 [YFL018C] and KGD1 [YIL125W] and KGD4 [YFR049W]) or (KGD2 [YDR148C] and LPD1 [YFL018C] and KGD1 [YIL125W])
   Evidence: PMID 10224250

6. oxoglutarate dehydrogenase (dihydrolipoamide S-succinyltransferase), EC 1.2.4.2, 1.8.1.4, 2.3.1.61
   CoA + S(8)-succinyldihydrolipoamide -> dihydrolipoamide + succinyl-CoA  (mitochondrion)
   Genes: (KGD2 [YDR148C] and LPD1 [YFL018C] and KGD1 [YIL125W] and KGD4 [YFR049W]) or (KGD2 [YDR148C] and LPD1 [YFL018C] and KGD1 [YIL125W])
   Evidence: PMID 2178788

7. succinate-CoA ligase (ADP-forming), EC 6.2.1.5
   ADP + phosphate + succinyl-CoA -> ATP + CoA + succinate  (mitochondrion)
   Genes: LSC2 [YGR244C] and LSC1 [YOR142W]
   Evidence: PMID 9874242

8. fumarate reductase, EC 1.3.1.6
   FADH2 + fumarate <-> FAD + H+ + succinate  (mitochondrion)
   Genes: FRD1 [YEL047C]
   Evidence: PMID 22672422, 8946166, 9587404
   Note: model.S(606,350) curated (PR #222)

9. succinate dehydrogenase (ubiquinone-6), EC 1.3.5.1
   succinate + ubiquinone-6 <-> fumarate + ubiquinol-6  (mitochondrion)
   Genes: (SDH4 [YDR178W] and SDH9 [YJL045W] and SDH3 [YKL141W] and SDH2 [YLL041C]) or (SDH4 [YDR178W] and SDH3 [YKL141W] and SDH1 [YKL148C] and SDH2 [YLL041C]) or (SHH4 [YLR164W] and SDH9 [YJL045W] and SDH3 [YKL141W] and SDH2 [YLL041C])
   Evidence: PMID 9929002

10. fumarase, EC 4.2.1.2
   fumarate + H2O <-> (S)-malate  (mitochondrion)
   Genes: FUM1 [YPL262W]
   Evidence: PMID 9627400

11. malate dehydrogenase, EC 1.1.1.37
   (S)-malate + NAD <-> H+ + NADH + oxaloacetate  (mitochondrion)
   Genes: MDH1 [YKL085W]
   Evidence: PMID 9175438

12. citrate synthase, EC 2.3.3.1
   acetyl-CoA + H2O + oxaloacetate -> citrate + CoA + H+  (mitochondrion)
   Genes: CIT1 [YNR001C] or CIT3 [YPR001W]
   Evidence: PMID 9140965

13. isocitrate dehydrogenase, EC 1.1.1.42
   isocitrate + NADP(+) -> 2-oxoglutarate + CO2 + NADPH  (mitochondrion)
   Genes: IDP1 [YDL066W]
   Evidence: PMID 1989987, 8099357

Genes: CIT1, CIT3, CIT2, FUM1, FRD1, IDH1, IDH2, MDH1, MDH2, KGD2, LPD1, KGD1, KGD4, SDH4, SDH9, SDH3, SDH2, SDH1, SHH4, LSC2, LSC1, IDP1